One subsystem of Gut microbiome atlas model msp_0003, a genome-scale metabolic model of Bacteroides cellulosilyticus (metagenomic species pangenome msp_0003): 6 reactions.
The model file names no subsystems; reactions are grouped by the subsystem or pathway that their identifiers have in BiGG, VMH, KEGG or MetaCyc, so a group may be only a fragment of its pathway.

1. L-Lysine 2,3-aminomutase, EC 5.4.3.2
   L-Lysine <-> L-beta-Lysine  (cytosol)

2. L-Lysine carboxy-lyase, EC 4.1.1.18
   L-Lysine + H+ -> CO2 + Cadaverine  (cytosol)

3. Butanoyl-CoA:acetoacetate CoA-transferase, EC 2.8.3.9
   Butyryl-CoA + Acetoacetate <-> Butyrate + Acetoacetyl-CoA  (cytosol)

4. L-3-Aminobutyryl-CoA ammonia-lyase, EC 4.3.1.14
   L-3-Aminobutyryl-CoA -> NH3 + Crotonyl-CoA  (cytosol)

5. 4-Trimethylammoniobutanal:NAD+ 1-oxidoreductase, EC 1.2.1.3, 1.2.1.47
   H2O + NAD + 4-Trimethylammoniobutanal -> NADH + 2 H+ + gamma-butyrobetaine  (cytosol)

6. 5,10-Methylenetetrahydrofolate:glycine hydroxymethyltransferase, EC 2.1.2.1, 4.1.2.-
   Glycine + 4-Trimethylammoniobutanal <-> 3-Hydroxy-N6,N6,N6-trimethyl-L-lysine  (cytosol)

Subsystem: Lysine degradation